Fatty acid synthesis in Clostridium perfringens C str JGS1495
Subsystem of AGORA2 Clostridium perfringens C str JGS1495, a genome-scale metabolic model of Clostridium perfringens C str JGS1495, version 2.01. It holds 104 reactions and 9 genes.

1. 10-methyl-undecanoyl-ACPmalonyl-[acyl-carrier-protein] C-acyltransferase (decarboxylating), EC 2.3.1.41
   10-methyl-undecanoyl-ACP + H+ + Malonyl-[acyl-carrier protein] => 12-methyl-3-oxo-tridecanoyl-ACP + acyl carrier protein + CO2  (cytosol)
   Genes: CPC_RS01330 and CPC_RS01315

2. 12-methyl-3-oxo-tridecanoyl-ACPNADP+ oxidoreductase, EC 1.1.1.100
   12-methyl-3-oxo-tridecanoyl-ACP + H+ + NADPH <=> 12-methyl-3-hydroxy-tridecanoyl-ACP + NADP+  (cytosol)
   Genes: CPC_RS09245 or CPC_RS01320 or CPC_RS08290

3. 12-methyl-tridecanoyl-ACPmalonyl-[acyl-carrier-protein] C-acyltransferase (decarboxylating), EC 2.3.1.41
   12-methyl-tridecanoyl-ACP + H+ + Malonyl-[acyl-carrier protein] => 14-methyl-3-oxo-pentadecanoyl-ACP + acyl carrier protein + CO2  (cytosol)
   Genes: CPC_RS01330 and CPC_RS01315

4. 14-methyl-3-oxo-pentadecanoyl-ACPNADP+ oxidoreductase, EC 1.1.1.100
   14-methyl-3-oxo-pentadecanoyl-ACP + H+ + NADPH <=> 14-methyl-3-hydroxy-pentadecanoyl-ACP + NADP+  (cytosol)
   Genes: CPC_RS09245 or CPC_RS01320 or CPC_RS08290

5. 2-methylpropionyl-ACPmalonyl-[acyl-carrier-protein] C-acyltransferase (decarboxylating), EC 2.3.1.41
   2-methylpropionyl-ACP,isobutyryl-ACP + H+ + Malonyl-[acyl-carrier protein] => 4-methyl-3-oxo-pentanoyl-ACP + acyl carrier protein + CO2  (cytosol)
   Genes: CPC_RS01330 and CPC_RS01315

6. 4-methyl-3-oxo-pentanoyl-ACPNADP+ oxidoreductase, EC 1.1.1.100
   4-methyl-3-oxo-pentanoyl-ACP + H+ + NADPH <=> 4-methyl-3-hydroxy-pentanoyl-ACP + NADP+  (cytosol)
   Genes: CPC_RS09245 or CPC_RS08290 or CPC_RS01320

7. 3-methylbutanoyl-ACPmalonyl-[acyl-carrier-protein] C-acyltransferase (decarboxylating), EC 2.3.1.41
   3-methylbutanoyl-ACP,isovaleryl-ACP + H+ + Malonyl-[acyl-carrier protein] => 5-methyl-3-oxo-hexanoyl-ACP + acyl carrier protein + CO2  (cytosol)
   Genes: CPC_RS01315 and CPC_RS01330

8. 5-methyl-3-oxo-hexanoyl-ACPNADP+ oxidoreductase, EC 1.1.1.100
   5-methyl-3-oxo-hexanoyl-ACP + H+ + NADPH <=> 5-methyl-3-hydroxy-hexanoyl-ACP + NADP+  (cytosol)
   Genes: CPC_RS01320 or CPC_RS08290 or CPC_RS09245

9. 5-methyl-3-hydroxy-hexanoyl-ACP hydro-lyase, EC 4.2.1.59
   5-methyl-3-hydroxy-hexanoyl-ACP => 5-methyl-trans-hex-2-enoyl-ACP + H2O  (cytosol)

10. 5mthex2eACP[c][e]:nad[c]P+ oxidoreductase (A-specific), EC 1.3.1.10
   5-methyl-trans-hex-2-enoyl-ACP + H+ + NADPH => 5-methyl-hexanoyl-ACP + NADP+  (cytosol)

11. 5-methyl-hexanoyl-ACPmalonyl-[acyl-carrier-protein] C-acyltransferase (decarboxylating), EC 2.3.1.41
   5-methyl-hexanoyl-ACP + H+ + Malonyl-[acyl-carrier protein] => 7-methyl-3-oxo-octanoyl-ACP + acyl carrier protein + CO2  (cytosol)
   Genes: CPC_RS01315 and CPC_RS01330

12. 7-methyl-3-oxo-octanoyl-ACPNADP+ oxidoreductase, EC 1.1.1.100
   7-methyl-3-oxo-octanoyl-ACP + H+ + NADPH <=> 7-methyl-3-hydroxy-octanoyl-ACP + NADP+  (cytosol)
   Genes: CPC_RS09245 or CPC_RS01320 or CPC_RS08290

13. 7-methyl-3-hydroxy-octanoyl-ACP hydro-lyase, EC 4.2.1.59
   7-methyl-3-hydroxy-octanoyl-ACP => 7-methyl-trans-oct-2-enoyl-ACP + H2O  (cytosol)

14. 7mtoct2eACP[c][e]:nad[c]P+ oxidoreductase (A-specific), EC 1.3.1.10
   7-methyl-trans-oct-2-enoyl-ACP + H+ + NADPH => 7-methyl-octanoyl-ACP + NADP+  (cytosol)

15. 7-methyl-octanoyl-ACPmalonyl-[acyl-carrier-protein] C-acyltransferase (decarboxylating), EC 2.3.1.41
   7-methyl-octanoyl-ACP + H+ + Malonyl-[acyl-carrier protein] => 9-methyl-3-oxo-decanoyl-ACP + acyl carrier protein + CO2  (cytosol)
   Genes: CPC_RS01330 and CPC_RS01315

16. 9-methyl-3-oxo-decanoyl-ACPNADP+ oxidoreductase, EC 1.1.1.100
   9-methyl-3-oxo-decanoyl-ACP + H+ + NADPH <=> 9-methyl-3-hydroxy-decanoyl-ACP + NADP+  (cytosol)
   Genes: CPC_RS09245 or CPC_RS01320 or CPC_RS08290

17. 9-methyl-3-hydroxy-decanoyl-ACP hydro-lyase, EC 4.2.1.59
   9-methyl-3-hydroxy-decanoyl-ACP => 9-methyl-trans-dec-2-enoyl-ACP + H2O  (cytosol)

18. 9-methyl-trans-dec-2-enoyl-ACPNAD+ oxidoreductase (A-specific), EC 1.3.1.9
   9-methyl-trans-dec-2-enoyl-ACP + H+ + NADH => 9-methyl-decanoyl-ACP + NAD+  (cytosol)

19. 9-methyl-decanoyl-ACPmalonyl-[acyl-carrier-protein] C-acyltransferase (decarboxylating), EC 2.3.1.41
   9-methyl-decanoyl-ACP + H+ + Malonyl-[acyl-carrier protein] => 11-methyl-3-oxo-dodecanoyl-ACP + acyl carrier protein + CO2  (cytosol)
   Genes: CPC_RS01315 and CPC_RS01330

20. 11-methyl-3-oxo-dodecanoyl-ACPNADP+ oxidoreductase, EC 1.1.1.100
   11-methyl-3-oxo-dodecanoyl-ACP + H+ + NADPH <=> 11-methyl-3-hydroxy-dodecanoyl-ACP + NADP+  (cytosol)
   Genes: CPC_RS08290 or CPC_RS01320 or CPC_RS09245

21. 11-methyl-3-hydroxy-dodecanoyl-ACP hydro-lyase, EC 4.2.1.59
   11-methyl-3-hydroxy-dodecanoyl-ACP => 11-methyl-trans-dodec-2-enoyl-ACP + H2O  (cytosol)

22. 11-methyl-trans-dodec-2-enoyl-ACPNAD+ oxidoreductase (A-specific), EC 1.3.1.9
   11-methyl-trans-dodec-2-enoyl-ACP + H+ + NADH => 11-methyl-dodecanoyl-ACP + NAD+  (cytosol)

23. 11-methyl-dodecanoyl-ACPmalonyl-[acyl-carrier-protein] C-acyltransferase (decarboxylating), EC 2.3.1.41
   11-methyl-dodecanoyl-ACP + H+ + Malonyl-[acyl-carrier protein] => 13-methyl-3-oxo-tetra-decanoyl-ACP + acyl carrier protein + CO2  (cytosol)
   Genes: CPC_RS01330 and CPC_RS01315

24. 13-methyl-3-oxo-tetra-decanoyl-ACPNADP+ oxidoreductase, EC 1.1.1.100
   13-methyl-3-oxo-tetra-decanoyl-ACP + H+ + NADPH <=> 13-methyl-3-hydroxy-tetra-decanoyl-ACP + NADP+  (cytosol)
   Genes: CPC_RS09245 or CPC_RS08290 or CPC_RS01320

25. 13-methyl-3-hydroxy-tetra-decanoyl-ACP hydro-lyase, EC 4.2.1.59
   13-methyl-3-hydroxy-tetra-decanoyl-ACP => 13-methyl-trans-tetra-dec-2-enoyl-ACP + H2O  (cytosol)

26. 13-methyl-trans-tetra-dec-2-enoyl-ACPNAD+ oxidoreductase (A-specific), EC 1.3.1.9
   13-methyl-trans-tetra-dec-2-enoyl-ACP + H+ + NADH => 13-methyl-tetra-decanoyl-ACP + NAD+  (cytosol)

27. 13-methyl-tetra-decanoyl-ACPmalonyl-[acyl-carrier-protein] C-acyltransferase (decarboxylating), EC 2.3.1.41
   13-methyl-tetra-decanoyl-ACP + H+ + Malonyl-[acyl-carrier protein] => 15-methyl-3-oxo-hexa-decanoyl-ACP + acyl carrier protein + CO2  (cytosol)
   Genes: CPC_RS01315 and CPC_RS01330

28. 15-methyl-3-oxo-hexa-decanoyl-ACPNADP+ oxidoreductase, EC 1.1.1.100
   15-methyl-3-oxo-hexa-decanoyl-ACP + H+ + NADPH <=> 15-methyl-3-hydroxy-hexa-decanoyl-ACP + NADP+  (cytosol)
   Genes: CPC_RS01320 or CPC_RS08290 or CPC_RS09245

29. 15-methyl-3-hydroxy-hexa-decanoyl-ACP hydro-lyase, EC 4.2.1.59
   15-methyl-3-hydroxy-hexa-decanoyl-ACP => 15-methyl-trans-hexa-dec-2-enoyl-ACP + H2O  (cytosol)

30. 15-methyl-trans-hexa-dec-2-enoyl-ACPNAD+ oxidoreductase (A-specific), EC 1.3.1.9
   15-methyl-trans-hexa-dec-2-enoyl-ACP + H+ + NADH => 15-methyl-hexa-decanoyl-ACP + NAD+  (cytosol)

31. 4-methyl-3-oxo-hexanoyl-ACPmalonyl-[acyl-carrier-protein] C-acyltransferase (decarboxylating), EC 2.3.1.41
   2-methylbutanoyl-ACP,2-methylbutyryl-ACP + H+ + Malonyl-[acyl-carrier protein] => 4-methyl-3-oxo-hexanoyl-ACP + acyl carrier protein + CO2  (cytosol)
   Genes: CPC_RS01330 and CPC_RS01315

32. 4-methyl-3-oxo-hexanoyl-ACPNADP+ oxidoreductase, EC 1.1.1.100
   4-methyl-3-oxo-hexanoyl-ACP + H+ + NADPH <=> 4-methyl-3-hydroxy-hexanoyl-ACP + NADP+  (cytosol)
   Genes: CPC_RS01320 or CPC_RS08290 or CPC_RS09245

33. 4-methyl-3-hydroxy-hexanoyl-ACP hydro-lyase, EC 4.2.1.59
   4-methyl-3-hydroxy-hexanoyl-ACP => 4-methyl-trans-hex-2-enoyl-ACP + H2O  (cytosol)

34. 4mthex2eACP[c][e]:nad[c]P+ oxidoreductase (A-specific), EC 1.3.1.10
   4-methyl-trans-hex-2-enoyl-ACP + H+ + NADPH => 4-methyl-hexanoyl-ACP + NADP+  (cytosol)

35. 4-methyl-hexanoyl-ACPmalonyl-[acyl-carrier-protein] C-acyltransferase (decarboxylating), EC 2.3.1.41
   4-methyl-hexanoyl-ACP + H+ + Malonyl-[acyl-carrier protein] => 6-methyl-3-oxo-octanoyl-ACP + acyl carrier protein + CO2  (cytosol)
   Genes: CPC_RS01315 and CPC_RS01330

36. 6-methyl-3-oxo-octanoyl-ACPNADP+ oxidoreductase, EC 1.1.1.100
   6-methyl-3-oxo-octanoyl-ACP + H+ + NADPH <=> 6-methyl-3-hydroxy-octanoyl-ACP + NADP+  (cytosol)
   Genes: CPC_RS09245 or CPC_RS08290 or CPC_RS01320

37. 6-methyl-3-hydroxy-octanoyl-ACP hydro-lyase, EC 4.2.1.59
   6-methyl-3-hydroxy-octanoyl-ACP => 6-methyl-trans-oct-2-enoyl-ACP + H2O  (cytosol)

38. 6-methyl-trans-oct-2-enoyl-ACPNAD+ oxidoreductase (A-specific), EC 1.3.1.9
   6-methyl-trans-oct-2-enoyl-ACP + H+ + NADH => 6-methyl-octanoyl-ACP + NAD+  (cytosol)

39. 6-methyl-octanoyl-ACPmalonyl-[acyl-carrier-protein] C-acyltransferase (decarboxylating), EC 2.3.1.41
   6-methyl-octanoyl-ACP + H+ + Malonyl-[acyl-carrier protein] => 8-methyl-3-oxo-decanoyl-ACP + acyl carrier protein + CO2  (cytosol)
   Genes: CPC_RS01330 and CPC_RS01315

40. 8-methyl-3-oxo-decanoyl-ACPNADP+ oxidoreductase, EC 1.1.1.100
   8-methyl-3-oxo-decanoyl-ACP + H+ + NADPH <=> 8-methyl-3-hydroxy-decanoyl-ACP + NADP+  (cytosol)
   Genes: CPC_RS09245 or CPC_RS08290 or CPC_RS01320

41. 8-methyl-3-hydroxy-decanoyl-ACP hydro-lyase, EC 4.2.1.59
   8-methyl-3-hydroxy-decanoyl-ACP => 8-methyl-trans-dec-2-enoyl-ACP + H2O  (cytosol)

42. 8-methyl-trans-dec-2-enoyl-ACPNAD+ oxidoreductase (A-specific), EC 1.3.1.9
   8-methyl-trans-dec-2-enoyl-ACP + H+ + NADH => 8-methyl-decanoyl-ACP + NAD+  (cytosol)

43. 8-methyl-decanoyl-ACPmalonyl-[acyl-carrier-protein] C-acyltransferase (decarboxylating), EC 2.3.1.41
   8-methyl-decanoyl-ACP + H+ + Malonyl-[acyl-carrier protein] => 10-methyl-3-oxo-dodecanoyl-ACP + acyl carrier protein + CO2  (cytosol)
   Genes: CPC_RS01315 and CPC_RS01330

44. 10-methyl-3-oxo-dodecanoyl-ACPNADP+ oxidoreductase, EC 1.1.1.100
   10-methyl-3-oxo-dodecanoyl-ACP + H+ + NADPH <=> 10-methyl-3-hydroxy-dodecanoyl-ACP + NADP+  (cytosol)
   Genes: CPC_RS09245 or CPC_RS08290 or CPC_RS01320

45. 10-methyl-3-hydroxy-dodecanoyl-ACP hydro-lyase, EC 4.2.1.59
   10-methyl-3-hydroxy-dodecanoyl-ACP => 10-methyl-trans-dodec-2-enoyl-ACP + H2O  (cytosol)

46. 10mtddec2eACP[c][e]:nad[c]P+ oxidoreductase (A-specific), EC 1.3.1.10
   10-methyl-trans-dodec-2-enoyl-ACP + H+ + NADPH => 10-methyl-dodecanoyl-ACP + NADP+  (cytosol)

47. 10-methyl-dodecanoyl-ACPmalonyl-[acyl-carrier-protein] C-acyltransferase (decarboxylating), EC 2.3.1.41
   10-methyl-dodecanoyl-ACP + H+ + Malonyl-[acyl-carrier protein] => 12-methyl-3-oxo-tetra-decanoyl-ACP + acyl carrier protein + CO2  (cytosol)
   Genes: CPC_RS01330 and CPC_RS01315

48. 12-methyl-3-oxo-tetra-decanoyl-ACPNADP+ oxidoreductase, EC 1.1.1.100
   12-methyl-3-oxo-tetra-decanoyl-ACP + H+ + NADPH <=> 12-methyl-3-hydroxy-tetra-decanoyl-ACP + NADP+  (cytosol)
   Genes: CPC_RS09245 or CPC_RS08290 or CPC_RS01320

49. 12-methyl-3-hydroxy-tetra-decanoyl-ACP hydro-lyase, EC 4.2.1.59
   12-methyl-3-hydroxy-tetra-decanoyl-ACP => 12-methyl-trans-tetra-dec-2-enoyl-ACP + H2O  (cytosol)

50. 12-methyl-trans-tetra-dec-2-enoyl-ACPNAD+ oxidoreductase (A-specific), EC 1.3.1.9
   12-methyl-trans-tetra-dec-2-enoyl-ACP + H+ + NADH => 12-methyl-tetra-decanoyl-ACP + NAD+  (cytosol)

51. 12-methyl-tetra-decanoyl-ACPmalonyl-[acyl-carrier-protein] C-acyltransferase (decarboxylating), EC 2.3.1.41
   12-methyl-tetra-decanoyl-ACP + H+ + Malonyl-[acyl-carrier protein] => 14-methyl-3-oxo-hexa-decanoyl-ACP + acyl carrier protein + CO2  (cytosol)
   Genes: CPC_RS01330 and CPC_RS01315

52. 14-methyl-3-oxo-hexa-decanoyl-ACPNADP+ oxidoreductase, EC 1.1.1.100
   14-methyl-3-oxo-hexa-decanoyl-ACP + H+ + NADPH <=> 14-methyl-3-hydroxy-hexa-decanoyl-ACP + NADP+  (cytosol)
   Genes: CPC_RS08290 or CPC_RS01320 or CPC_RS09245

53. 14-methyl-3-hydroxy-hexa-decanoyl-ACP hydro-lyase, EC 4.2.1.59
   14-methyl-3-hydroxy-hexa-decanoyl-ACP => 14-methyl-trans-hexa-dec-2-enoyl-ACP + H2O  (cytosol)

54. 14mtpalm2eACP[c][e]:nad[c]P+ oxidoreductase (A-specific), EC 1.3.1.10
   14-methyl-trans-hexa-dec-2-enoyl-ACP + H+ + NADPH => 14-methyl-hexa-decanoyl-ACP + NADP+  (cytosol)

55. 4-methyl-pentanoyl-ACPmalonyl-[acyl-carrier-protein] C-acyltransferase (decarboxylating), EC 2.3.1.41
   4-methyl-pentanoyl-ACP + H+ + Malonyl-[acyl-carrier protein] => 6-methyl-3-oxo-heptanoyl-ACP + acyl carrier protein + CO2  (cytosol)
   Genes: CPC_RS01330 and CPC_RS01315

56. 6-methyl-3-oxo-heptanoyl-ACPNADP+ oxidoreductase, EC 1.1.1.100
   6-methyl-3-oxo-heptanoyl-ACP + H+ + NADPH <=> 6-methyl-3-hydroxy-heptanoyl-ACP + NADP+  (cytosol)
   Genes: CPC_RS09245 or CPC_RS01320 or CPC_RS08290

57. 6-methyl-heptanoyl-ACPmalonyl-[acyl-carrier-protein] C-acyltransferase (decarboxylating), EC 2.3.1.41
   6-methyl-heptanoyl-ACP + H+ + Malonyl-[acyl-carrier protein] => 8-methyl-3-oxo-nonanoyl-ACP + acyl carrier protein + CO2  (cytosol)
   Genes: CPC_RS01330 and CPC_RS01315

58. 8-methyl-3-oxo-nonanoyl-ACPNADP+ oxidoreductase, EC 1.1.1.100
   8-methyl-3-oxo-nonanoyl-ACP + H+ + NADPH <=> 8-methyl-3-hydroxy-nonanoyl-ACP + NADP+  (cytosol)
   Genes: CPC_RS01320 or CPC_RS08290 or CPC_RS09245

59. 8-methyl-nonanoyl-ACPmalonyl-[acyl-carrier-protein] C-acyltransferase (decarboxylating), EC 2.3.1.41
   8-methyl-nonanoyl-ACP + H+ + Malonyl-[acyl-carrier protein] => 10-methyl-3-oxo-undecanoyl-ACP + acyl carrier protein + CO2  (cytosol)
   Genes: CPC_RS01330 and CPC_RS01315

60. 10-methyl-3-oxo-undecanoyl-ACPNADP+ oxidoreductase, EC 1.1.1.100
   10-methyl-3-oxo-undecanoyl-ACP + H+ + NADPH <=> 10-methyl-3-hydroxy-undecanoyl-ACP + NADP+  (cytosol)
   Genes: CPC_RS01320 or CPC_RS08290 or CPC_RS09245

61. 3-hydroxyacyl-CoA ((R)-3-hydroxybutanoyl-CoA), EC 4.2.1.55
   (R)-3-hydroxybutanoyl-CoA(4-) <=> crotonoyl-CoA(4-) + H2O  (cytosol)
   Genes: CPC_RS15945 or CPC_RS00515

62. 3-hydroxyacyl-CoA dehydratase (3-hydroxybutanoyl-CoA), EC 4.2.1.17
   (S)-3-hydroxybutanoyl-CoA(4-) <=> crotonoyl-CoA(4-) + H2O  (cytosol)

63. 3-hydroxyacyl-CoA dehydrogenase (acetoacetyl-CoA), EC 1.1.1.35
   Acetoacetyl-CoA + H+ + NADH <=> (S)-3-hydroxybutanoyl-CoA(4-) + NAD+  (cytosol)
   Genes: (unknown gene and CPC_RS15965) or CPC_RS15965

64. 3-hydroxyacyl-CoA dehydrogenase (3-oxohexanoyl-CoA), EC 1.1.1.35
   3-Oxohexanoyl-CoA + H+ + NADH <=> (S)-3-Hydroxyhexanoyl-CoA + NAD+  (cytosol)
   Genes: (unknown gene and CPC_RS15965) or CPC_RS15965

65. 3-hydroxyacyl-CoA dehydrogenase (3-oxooctanoyl-CoA), EC 1.1.1.35
   3-Oxooctanoyl-CoA + H+ + NADH <=> (S)-3-Hydroxyoctanoyl-CoA + NAD+  (cytosol)
   Genes: (unknown gene and CPC_RS15965) or CPC_RS15965

66. 3-hydroxyacyl-CoA dehydrogenase (3-oxodecanoyl-CoA), EC 1.1.1.35
   3-Oxodecanoyl-CoA + H+ + NADH <=> (S)-3-Hydroxydecanoyl-CoA + NAD+  (cytosol)
   Genes: (unknown gene and CPC_RS15965) or CPC_RS15965

67. 3-hydroxyacyl-CoA dehydrogenase (3-oxododecanoyl-CoA), EC 1.1.1.35
   3-Oxododecanoyl-CoA + H+ + NADH <=> (S)-3-Hydroxydodecanoyl-CoA + NAD+  (cytosol)
   Genes: (unknown gene and CPC_RS15965) or CPC_RS15965

68. 3-hydroxyacyl-CoA dehydrogenase (3-oxotetradecanoyl-CoA), EC 1.1.1.35
   3-Oxotetradecanoyl-CoA + H+ + NADH <=> (S)-3-Hydroxytetradecanoyl-CoA + NAD+  (cytosol)
   Genes: (unknown gene and CPC_RS15965) or CPC_RS15965

69. 3-hydroxyacyl-CoA dehydrogenase (3-oxohexadecanoyl-CoA), EC 1.1.1.35
   3-oxopalmitoyl-CoA(4-) + H+ + NADH <=> (S)-3-Hydroxyhexadecanoyl-CoA + NAD+  (cytosol)
   Genes: (unknown gene and CPC_RS15965) or CPC_RS15965

70. 3-hydroxyacyl-CoA dehydrogenase (2-Methylacetoacetyl-CoA), EC 1.1.1.35
   (2S,3S)-3-hydroxy-2-methylbutanoyl-CoA(4-) + NAD+ <=> 2-methylacetoacetyl-CoA(4-) + H+ + NADH  (cytosol)
   Genes: (CPC_RS15965 and unknown gene) or CPC_RS15965

71. 3-hydroxyadipyl-CoA dehydrogenase (NADH), EC 1.1.1.35
   (3S)-3-Hydroxyadipyl-CoA + NAD+ => H+ + NADH + 3-Oxoadipyl-CoA  (cytosol)
   Genes: (CPC_RS15965 and unknown gene) or CPC_RS15965

72. beta-ketoacyl-ACP synthase, EC 2.3.1.41
   Acetyl-ACP + H+ + Malonyl-[acyl-carrier protein] => acyl carrier protein + Acetoacetyl-ACP + CO2  (cytosol)
   Genes: CPC_RS01330 and CPC_RS01315

73. 3-oxoacyl-[acyl-carrier-protein] reductase (n-C4:0), EC 1.1.1.100
   Acetoacetyl-ACP + H+ + NADPH <=> (3R)-3-Hydroxyacyl-[acyl-carrier protein] + NADP+  (cytosol)
   Genes: CPC_RS09245 or CPC_RS01320 or CPC_RS08290

74. 3-hydroxyacyl-[acyl-carrier-protein] dehydratase (n-C4:0), EC 4.2.1.59
   (3R)-3-Hydroxyacyl-[acyl-carrier protein] => But-2-enoyl-[acyl-carrier protein] + H2O  (cytosol)

75. enoyl-[acyl-carrier-protein] reductase (NADH) (n-C4:0), EC 1.3.1.9
   But-2-enoyl-[acyl-carrier protein] + H+ + NADH => Butyryl-ACP (n-C4:0ACP) + NAD+  (cytosol)

76. 3-oxoacyl-[acyl-carrier-protein] synthase (n-C6:0), EC 2.3.1.41
   Butyryl-ACP (n-C4:0ACP) + H+ + Malonyl-[acyl-carrier protein] => 3-Oxohexanoyl-[acyl-carrier protein] + acyl carrier protein + CO2  (cytosol)
   Genes: CPC_RS01330 and CPC_RS01315

77. 3-oxoacyl-[acyl-carrier-protein] reductase (n-C6:0), EC 1.1.1.100
   3-Oxohexanoyl-[acyl-carrier protein] + H+ + NADPH <=> (R)-3-Hydroxyhexanoyl-[acyl-carrier protein] + NADP+  (cytosol)
   Genes: CPC_RS01320 or CPC_RS08290 or CPC_RS09245

78. 3-hydroxyacyl-[acyl-carrier-protein] dehydratase (n-C6:0), EC 4.2.1.59
   (R)-3-Hydroxyhexanoyl-[acyl-carrier protein] => H2O + trans-Hex-2-enoyl-[acyl-carrier protein]  (cytosol)

79. enoyl-[acyl-carrier-protein] reductase (NADH) (n-C6:0), EC 1.3.1.9
   H+ + NADH + trans-Hex-2-enoyl-[acyl-carrier protein] => Hexanoyl-ACP (n-C6:0ACP) + NAD+  (cytosol)

80. 3-oxoacyl-[acyl-carrier-protein] synthase (n-C8:0), EC 2.3.1.41
   H+ + Hexanoyl-ACP (n-C6:0ACP) + Malonyl-[acyl-carrier protein] => 3-Oxooctanoyl-[acyl-carrier protein] + acyl carrier protein + CO2  (cytosol)
   Genes: CPC_RS01315 and CPC_RS01330

81. 3-oxoacyl-[acyl-carrier-protein] reductase (n-C8:0), EC 1.1.1.100
   3-Oxooctanoyl-[acyl-carrier protein] + H+ + NADPH <=> (R)-3-Hydroxyoctanoyl-[acyl-carrier protein] + NADP+  (cytosol)
   Genes: CPC_RS09245 or CPC_RS08290 or CPC_RS01320

82. 3-hydroxyacyl-[acyl-carrier-protein] dehydratase (n-C8:0), EC 4.2.1.59
   (R)-3-Hydroxyoctanoyl-[acyl-carrier protein] => H2O + trans-Oct-2-enoyl-[acyl-carrier protein]  (cytosol)

83. enoyl-[acyl-carrier-protein] reductase (NADH) (n-C8:0), EC 1.3.1.9
   H+ + NADH + trans-Oct-2-enoyl-[acyl-carrier protein] => NAD+ + Octanoyl-ACP (n-C8:0ACP)  (cytosol)

84. 3-oxoacyl-[acyl-carrier-protein] synthase (n-C10:0), EC 2.3.1.41
   H+ + Malonyl-[acyl-carrier protein] + Octanoyl-ACP (n-C8:0ACP) => 3-Oxodecanoyl-[acyl-carrier protein] + acyl carrier protein + CO2  (cytosol)
   Genes: CPC_RS01330 and CPC_RS01315

85. 3-oxoacyl-[acyl-carrier-protein] reductase (n-C10:0), EC 1.1.1.100
   3-Oxodecanoyl-[acyl-carrier protein] + H+ + NADPH <=> (R)-3-Hydroxydecanoyl-[acyl-carrier protein] + NADP+  (cytosol)
   Genes: CPC_RS09245 or CPC_RS01320 or CPC_RS08290

86. 3-hydroxyacyl-[acyl-carrier-protein] dehydratase (n-C10:0), EC 4.2.1.59
   (R)-3-Hydroxydecanoyl-[acyl-carrier protein] => H2O + trans-Dec-2-enoyl-[acyl-carrier protein]  (cytosol)

87. enoyl-[acyl-carrier-protein] reductase (NADH) (n-C10:0), EC 1.3.1.9
   H+ + NADH + trans-Dec-2-enoyl-[acyl-carrier protein] => Decanoyl-ACP (n-C10:0ACP) + NAD+  (cytosol)

88. 3-oxoacyl-[acyl-carrier-protein] synthase (n-C12:0), EC 2.3.1.41
   Decanoyl-ACP (n-C10:0ACP) + H+ + Malonyl-[acyl-carrier protein] => 3-Oxododecanoyl-[acyl-carrier protein] + acyl carrier protein + CO2  (cytosol)
   Genes: CPC_RS01330 and CPC_RS01315

89. 3-oxoacyl-[acyl-carrier-protein] reductase (n-C12:0), EC 1.1.1.100
   3-Oxododecanoyl-[acyl-carrier protein] + H+ + NADPH <=> (R)-3-Hydroxydodecanoyl-[acyl-carrier protein] + NADP+  (cytosol)
   Genes: CPC_RS08290 or CPC_RS01320 or CPC_RS09245

90. 3-hydroxyacyl-[acyl-carrier-protein] dehydratase (n-C12:0), EC 4.2.1.59
   (R)-3-Hydroxydodecanoyl-[acyl-carrier protein] => H2O + trans-Dodec-2-enoyl-[acyl-carrier protein]  (cytosol)

91. enoyl-[acyl-carrier-protein] reductase (NADH) (n-C12:0), EC 1.3.1.9
   H+ + NADH + trans-Dodec-2-enoyl-[acyl-carrier protein] => Dodecanoyl-ACP (n-C12:0ACP) + NAD+  (cytosol)

92. 3-oxoacyl-[acyl-carrier-protein] synthase (n-C14:0), EC 2.3.1.41
   Dodecanoyl-ACP (n-C12:0ACP) + H+ + Malonyl-[acyl-carrier protein] => 3-Oxotetradecanoyl-[acyl-carrier protein] + acyl carrier protein + CO2  (cytosol)
   Genes: CPC_RS01315 and CPC_RS01330

93. 3-oxoacyl-[acyl-carrier-protein] reductase (n-C14:0), EC 1.1.1.100
   3-Oxotetradecanoyl-[acyl-carrier protein] + H+ + NADPH <=> (R)-3-Hydroxytetradecanoyl-[acyl-carrier protein] + NADP+  (cytosol)
   Genes: CPC_RS09245 or CPC_RS08290 or CPC_RS01320

94. 3-hydroxyacyl-[acyl-carrier-protein] dehydratase (n-C14:0), EC 4.2.1.59
   (R)-3-Hydroxytetradecanoyl-[acyl-carrier protein] => H2O + trans-Tetradec-2-enoyl-[acyl-carrier protein]  (cytosol)

95. enoyl-[acyl-carrier-protein] reductase (NADH) (n-C14:0), EC 1.3.1.9
   H+ + NADH + trans-Tetradec-2-enoyl-[acyl-carrier protein] => Myristoyl-ACP (n-C14:0ACP) + NAD+  (cytosol)

96. 3-oxoacyl-[acyl-carrier-protein] synthase (n-C16:0), EC 2.3.1.41
   H+ + Malonyl-[acyl-carrier protein] + Myristoyl-ACP (n-C14:0ACP) => 3-Oxohexadecanoyl-[acyl-carrier protein] + acyl carrier protein + CO2  (cytosol)
   Genes: CPC_RS01315 and CPC_RS01330

97. 3-oxoacyl-[acyl-carrier-protein] reductase (n-C16:0), EC 1.1.1.100
   3-Oxohexadecanoyl-[acyl-carrier protein] + H+ + NADPH <=> R-3-hydroxypalmitoyl-[acyl-carrier protein] + NADP+  (cytosol)
   Genes: CPC_RS01320 or CPC_RS08290 or CPC_RS09245

98. 3-hydroxyacyl-[acyl-carrier-protein] dehydratase (n-C16:0), EC 4.2.1.59
   R-3-hydroxypalmitoyl-[acyl-carrier protein] => H2O + trans-Hexadec-2-enoyl-[acyl-carrier protein]  (cytosol)

99. enoyl-[acyl-carrier-protein] reductase (NADH) (n-C16:0), EC 1.3.1.9
   H+ + NADH + trans-Hexadec-2-enoyl-[acyl-carrier protein] => NAD+ + Palmitoyl-ACP (n-C16:0ACP)  (cytosol)

100. 3-oxoacyl-[acyl-carrier-protein] synthase (n-C18:0), EC 2.3.1.41
   H+ + Malonyl-[acyl-carrier protein] + Palmitoyl-ACP (n-C16:0ACP) => 3-Oxooctadecanoyl-[acyl-carrier protein] + acyl carrier protein + CO2  (cytosol)
   Genes: CPC_RS01315 and CPC_RS01330

101. 3-oxoacyl-[acyl-carrier-protein] reductase (n-C18:0), EC 1.1.1.100
   3-Oxooctadecanoyl-[acyl-carrier protein] + H+ + NADPH <=> (R)-3-Hydroxyoctadecanoyl-[acyl-carrier protein] + NADP+  (cytosol)
   Genes: CPC_RS01320 or CPC_RS08290 or CPC_RS09245

102. 3-hydroxyacyl-[acyl-carrier-protein] dehydratase (n-C18:0), EC 4.2.1.59
   (R)-3-Hydroxyoctadecanoyl-[acyl-carrier protein] => H2O + trans-octadec-2-enoyl-[acyl-carrier protein]  (cytosol)

103. enoyl-[acyl-carrier-protein] reductase (NADH) (n-C18:0), EC 1.3.1.9
   H+ + NADH + trans-octadec-2-enoyl-[acyl-carrier protein] => NAD+ + Octadecanoyl-ACP (n-C18:0ACP)  (cytosol)

104. Palmitoyl Coenzyme A Hydrolase
   arachidyl coenzyme A + H2O <=> arachidate + CoA + H+  (cytosol)
   Genes: WP_003452132.1

Genes: CPC_RS09245, CPC_RS01320, CPC_RS08290, CPC_RS01330, CPC_RS01315, CPC_RS15945, CPC_RS00515, CPC_RS15965, WP_003452132.1